Path2Models BMID000000140538: Tryptophan metabolism
Organism: Pediococcus pentosaceus (strain ATCC 25745 / 183-1w)
3 reactions and 3 genes.
The model assigns no subsystems; reactions are grouped by the KEGG pathway of their KEGG reaction, so a group may be only a fragment of its pathway. Arrows are two-way because the pipeline did not curate directions.

reaction | equation | compartment | EC | gene rule | PMID
Indole-3-acetamide amidohydrolase | H2O + indole-3-acetamide <=> NH4(+) + indole-3-acetate | intracellular | 3.5.1.4 | MetaCyc_GI4Y_1245_MONOMER or MetaCyc_GI4Y_1468_MONOMER | -
Indole-3-acetaldehyde:NAD+ oxidoreductase | H2O + indole-3-acetaldehyde + NAD(+) <=> 2 H(+) + NADH(2-) + indole-3-acetate | intracellular | 1.2.1.3 | MetaCyc_GI4Y_1821_MONOMER | -
5-Hydroxyindoleacetaldehyde:NAD+ oxidoreductase | 2 H(+) + NADH(2-) + (5-hydroxyindol-3-yl)acetate <=> (5-hydroxyindol-3-yl)acetaldehyde + H2O + NAD(+) | intracellular | 1.2.1.3 | MetaCyc_GI4Y_1821_MONOMER | -